Lactobacillus xiangfangensis strain LMG 26013 (Tjmoutinho/Lactobacillus): Tryptophan metabolism
Organism: Lactiplantibacillus xiangfangensis
3 reactions and 2 genes.
The model file names no subsystems; reactions are grouped by the subsystem or pathway that their identifiers have in BiGG, VMH, KEGG or MetaCyc, so a group may be only a fragment of its pathway.

1. rxn03366 (rxn03366_c), EC 1.2.1.-
   H2O + NADP + 5-(2'-Formylethyl)-4,6-dihydroxypicolinate <=> NADPH + 2 H+ + 5-(2'-Carboxyethyl)-4,6-dihydroxypicolinate  (cytosol)
   Genes: 942150_._3_._peg_._1604

2. rxn03365 (rxn03365_c), EC 1.2.1.-
   H2O + NAD + 5-(2'-Formylethyl)-4,6-dihydroxypicolinate <=> NADH + 2 H+ + 5-(2'-Carboxyethyl)-4,6-dihydroxypicolinate  (cytosol)
   Genes: 942150_._3_._peg_._1604

3. Indole-3-acetamide amidohydrolase (rxn02222_c), EC 3.5.1.4
   H2O + Indole-3-acetamide => NH3 + Indoleacetate  (cytosol)
   Genes: 942150_._3_._peg_._2802